Citric acid cycle in Helicobacter pylori GAM265BSii
Subsystem of AGORA2 Helicobacter pylori GAM265BSii, a genome-scale metabolic model of Helicobacter pylori GAM265BSii, version 2.01. It holds 15 reactions and 17 genes.
Reactions are grouped by the subsystem they have in other AGORA2 strains.

1. aconitase (half-reaction A, Citrate hydro-lyase) (ACONTa), EC 4.2.1.3
   Citrate <-> cis-Aconitate + Water  (cytoplasm)
   Genes: HMPREF1421_RS05965
   MetaNetX MNXR443

2. aconitase (half-reaction B, Isocitrate hydro-lyase) (ACONTb), EC 4.2.1.3
   cis-Aconitate + Water <-> Isocitrate  (cytoplasm)
   Genes: HMPREF1421_RS05965
   MetaNetX MNXR30609

3. Isocitrate Dehydrogenase (NADP) (ICDHy), EC 1.1.1.42
   Isocitrate + Nicotinamide adenine dinucleotide phosphate -> 2-Oxoglutarate + Carbon dioxide + Nicotinamide adenine dinucleotide phosphate - reduced  (cytoplasm)
   Genes: 1159049.3.1016_7.peg

4. 2-oxoglutarate synthase (rev) (OOR2r), EC 1.2.7.3
   Carbon dioxide + Reduced ferredoxin + Succinyl-CoA <-> 2-Oxoglutarate + Coenzyme A + Oxidized ferredoxin + proton  (cytoplasm)
   Genes: 1159049.3.112_15.peg or 1159049.3.113_14.peg or 1159049.3.114_16.peg
   MetaNetX MNXR84838

5. Oxaloacetate synthase, reversible (OAASr), EC 2.3.3.1, 2.3.3.3, 4.1.3.7
   Citrate + Coenzyme A + proton <-> Acetyl-CoA + Water + Oxaloacetate  (cytoplasm)
   Genes: 1159049.3.1017.peg
   MetaNetX MNXR1298

6. (S)-Malate:FAD oxidoreductase (MALFADO), EC 1.1.5.4
   Flavin adenine dinucleotide oxidized + L-malate <-> Flavin adenine dinucleotide reduced + Oxaloacetate  (cytoplasm)
   Genes: WP_001957796.1 or HMPREF1421_RS03810
   MetaNetX MNXR82305

7. ITP oxaloacetate carboxy lyase adding ITP phosphoenolpyruvate forming, irreversible (OAACLi)
   ITP(3-) + Oxaloacetate -> Carbon dioxide + IDP(3-) + Phosphoenolpyruvate  (cytoplasm)
   Genes: WP_001958079.1 or HMPREF1421_RS05775

8. succinate dehyrdogenase (SUCD4), EC 1.3.99.1
   Flavin adenine dinucleotide reduced + Ubiquinone-8 <-> Flavin adenine dinucleotide oxidized + Ubiquinol-8  (cytoplasm)
   Genes: HMPREF1421_RS09730 and HMPREF1421_RS09735
   MetaNetX MNXR84240

9. fumarate reductase (FRD2), EC 1.3.99.1
   Fumarate + Menaquinol 8 -> Menaquinone 8 + Succinate  (cytoplasm)
   Genes: 1159049.3.625_22.peg or 1159049.3.626_25.peg
   MetaNetX MNXR26704

10. Malate dehydrogenase (menaquinone 8 as acceptor) (MDH3), EC 1.1.5.4
   L-malate + Menaquinone 8 -> Menaquinol 8 + Oxaloacetate  (cytoplasm)
   Genes: 1159049.3.951_40.peg
   MetaNetX MNXR26688

11. succinate dehydrogenase (SUCD1), EC 1.3.5.2
   Flavin adenine dinucleotide oxidized + Succinate <-> Flavin adenine dinucleotide reduced + Fumarate  (cytoplasm)
   Genes: (HMPREF1421_RS09735 and HMPREF1421_RS09730 and unknown gene) or WP_001958682.1
   MetaNetX MNXR82874

12. fumarate reductase (FRD3), EC 1.3.99.1
   2-Demethylmenaquinol 8 + Fumarate -> 2-Demethylmenaquinone 8 + Succinate  (cytoplasm)
   Genes: 1159049.3.625_22.peg or 1159049.3.626_25.peg
   MetaNetX MNXR69006

13. fumarate reductase (FRD7), EC 1.3.99.1
   Fumarate + Ubiquinol-8 -> Ubiquinone-8 + Succinate  (cytoplasm)

14. Fumarase (FUM), EC 4.2.1.2
   Fumarate + Water <-> L-malate  (cytoplasm)
   Genes: 1159049.3.1164_36.peg
   Rhea 12463; KEGG R01082; MetaNetX MNXR99705

15. Malate dehydrogenase (ubiquinone 8 as acceptor) (MDH2), EC 1.1.5.4
   L-malate + Ubiquinone-8 -> Oxaloacetate + Ubiquinol-8  (cytoplasm)
   Genes: 1159049.3.951_40.peg
   MetaNetX MNXR69427

Genes: HMPREF1421_RS05965, 1159049.3.625_22.peg, 1159049.3.626_25.peg, 1159049.3.1164_36.peg, 1159049.3.1016_7.peg, WP_001957796.1, HMPREF1421_RS03810, 1159049.3.951_40.peg, WP_001958079.1, HMPREF1421_RS05775, 1159049.3.1017.peg, 1159049.3.112_15.peg, 1159049.3.113_14.peg, 1159049.3.114_16.peg, HMPREF1421_RS09735, HMPREF1421_RS09730, WP_001958682.1